Benzoate degradation - Yersinia hibernica LC20
KEGG pathway yel00362
Organism: Yersinia hibernica LC20 (Prokaryotes > Bacteria > Enterobacteria > Yersinia)
Genes are placed on KEGG's reference pathway by orthology. The organism may not use every step.
Class: Metabolism > Xenobiotics biodegradation and metabolism

Reactions
  Cyclohexane-1-carboxylate => trans-4-Hydroxycyclohexanecarboxylate. Cyclohexane-1-carboxylate + 2 Reduced ferredoxin + Oxygen + 2 H+ <=> trans-4-Hydroxycyclohexanecarboxylate + 2 Oxidized ferredoxin + H2O (R13327, EC 1.14.15.40). Catalysed by ferredoxin, 2Fe-2S: fdx (LC20_04104).
  2-Hydroxymuconate <=> gamma-Oxalocrotonate (R03966, EC 5.3.2.6). Catalysed by 4-oxalocrotonate tautomerase: LC20_00153.
  3-Oxoadipyl-CoA => Succinyl-CoA + Acetyl-CoA. Succinyl-CoA + Acetyl-CoA <=> CoA + 3-Oxoadipyl-CoA (R00829, EC 2.3.1.16). Catalysed by acetyl-CoA acyltransferase: LC20_04965, LC20_03776.
  3-Hydroxypimeloyl-CoA => 3-Oxopimeloyl-CoA. 3-Hydroxypimeloyl-CoA + NAD+ <=> 3-Oxopimeloyl-CoA + NADH + H+ (R05305, EC 1.1.1.35). Catalysed by 3-hydroxyacyl-CoA dehydrogenase / enoyl-CoA hydratase / 3-hydroxybutyryl-CoA epimerase: fadJ (LC20_03775); 3-hydroxyacyl-CoA dehydrogenase / enoyl-CoA hydratase / 3-hydroxybutyryl-CoA epimerase / enoyl-CoA isomerase: LC20_04964.
  3-Oxopimeloyl-CoA => Glutaryl-CoA. 3-Oxopimeloyl-CoA + CoA <=> Glutaryl-CoA + Acetyl-CoA (R05586, EC 2.3.1.16). Catalysed by acetyl-CoA acyltransferase: LC20_04965, LC20_03776.
  Crotonoyl-CoA => (S)-3-Hydroxybutanoyl-CoA. (S)-3-Hydroxybutanoyl-CoA <=> Crotonoyl-CoA + H2O (R03026, EC 4.2.1.17). Catalysed by 3-hydroxyacyl-CoA dehydrogenase / enoyl-CoA hydratase / 3-hydroxybutyryl-CoA epimerase: fadJ; 3-hydroxyacyl-CoA dehydrogenase / enoyl-CoA hydratase / 3-hydroxybutyryl-CoA epimerase / enoyl-CoA isomerase: LC20_04964.
  Acetoacetyl-CoA => Acetyl-CoA. 2 Acetyl-CoA <=> CoA + Acetoacetyl-CoA (R00238, EC 2.3.1.16). Catalysed by acetyl-CoA acyltransferase: LC20_04965, LC20_03776.

Compounds on the reference map, across all species
Pyruvate; Acetyl-CoA; Oxaloacetate; Acetaldehyde; Catechol; Succinyl-CoA; Phenol; 4-Hydroxybenzoate; Benzoate; 2,3-Dihydroxybenzoate; 3,4-Dihydroxybenzoate; Acetoacetyl-CoA; Benzoyl-CoA; Glutaryl-CoA; Hydroquinone; 3-Hydroxybenzoate; 2-Hydroxy-2,4-pentadienoate; 2,5-Dihydroxybenzoate; 2-Hydroxymuconate semialdehyde; 3-Oxoadipate; Crotonoyl-CoA; Pimeloyl-CoA; (S)-3-Hydroxybutanoyl-CoA; 3-Carboxy-cis,cis-muconate; 2-Carboxy-2,5-dihydro-5-oxofuran-2-acetate; Benzene; Resorcinol; 2-Maleylacetate; 3-Oxoadipyl-CoA; Glutaconyl-1-CoA; cis,cis-Muconate; 2-Hydroxymuconate; 4-Methoxybenzoate; Benzene-1,2,4-triol; 4-Hydroxybenzoyl-CoA; gamma-Oxalocrotonate; 2-Oxo-2,3-dihydrofuran-5-acetate; 4-Hydroxy-2-oxopentanoate; 2-Pyrone-4,6-dicarboxylate; 3-Hydroxy-cis,cis-muconate; 4-Oxocyclohexanecarboxylate; cis-1,2-Dihydrobenzene-1,2-diol; 4-Carboxy-4-hydroxy-2-oxoadipate; (1E,3E)-4-Hydroxybuta-1,3-diene-1,2,4-tricarboxylate; trans-4-Hydroxycyclohexanecarboxylate; (1E)-4-Oxobut-1-ene-1,2,4-tricarboxylate; 3-Carboxy-2-hydroxymuconate semialdehyde; 4-Carboxy-2-hydroxymuconate semialdehyde; 3-Carboxy-2,5-dihydro-5-oxofuran-2-acetate; 2-Hydroxy-2-hydropyrone-4,6-dicarboxylate; Parapyruvate; 4-Methylene-2-oxoglutarate; (1R,6S)-1,6-Dihydroxycyclohexa-2,4-diene-1-carboxylate; Cyclohexa-1,5-diene-1-carbonyl-CoA; 2-Aminobenzenesulfonate; 3-Sulfocatechol; 3-Hydroxypimeloyl-CoA; 3-Oxopimeloyl-CoA; 6-Carboxyhex-2-enoyl-CoA; 6-Hydroxycyclohex-1-ene-1-carbonyl-CoA; Cyclohexa-2,5-diene-1-carbonyl-CoA; Cyclohexa-1,4-diene-1-carbonyl-CoA; Cyclohex-1-ene-1-carbonyl-CoA; 2-Hydroxycyclohexane-1-carbonyl-CoA; 2-Oxocyclohexane-1-carbonyl-CoA; 6-Oxocyclohex-1-ene-1-carbonyl-CoA; Cyclohexane-1-carboxylate; Cyclohexane-1-carbonyl-CoA; 5-Carboxy-2-pentenoyl-CoA; (S)-5-Oxo-2,5-dihydrofuran-2-acetate; 3,4-Didehydroadipyl-CoA; 3,4-Didehydroadipyl-CoA semialdehyde; 2,3-Epoxy-2,3-dihydrobenzoyl-CoA; 2,6-Dihydroxybenzoate; cis-4-Hydroxycyclohexane-1-carboxylate; 4-Oxocyclohex-2-ene-1-carboxylate; 4-Oxocyclohex-2,5-dienecarboxylate

Related pathways
  Glycolysis / Gluconeogenesis; Citrate cycle (TCA cycle); Tyrosine metabolism; Phenylalanine metabolism; Chlorocyclohexane and chlorobenzene degradation; Aminobenzoate degradation; Folate biosynthesis
